One subsystem of Path2Models BMID000000141650, a genome-scale metabolic model of Cyanothece sp. (strain PCC 8801): 13 reactions and 15 genes.
The model assigns no subsystems; reactions are grouped by the KEGG pathway of their KEGG reaction, so a group may be only a fragment of its pathway. Arrows are two-way because the pipeline did not curate directions.

1. alpha-D-Glucose 1-phosphate 1,6-phosphomutase, EC 5.4.2.10, 5.4.2.2, 5.4.2.5, 5.4.2.6, 5.4.2.8
   alpha-D-glucose 6-phosphate(2-) ⇌ alpha-D-glucose 1-phosphate(2-)  (intracellular)
   Genes: PCC8801_3290 or MetaCyc_GHLK_3329_MONOMER
   KEGG R00959

2. UDP-glucose:alpha-D-galactose-1-phosphate uridylyltransferase, EC 2.7.7.12
   alpha-D-galactose 1-phosphate(2-) + UDP-D-glucose(2-) ⇌ alpha-D-glucose 1-phosphate(2-) + UDP-alpha-D-galactose  (intracellular)
   Genes: PCC8801_3370 or MetaCyc_GHLK_3410_MONOMER
   KEGG R00955

3. UTP:alpha-D-glucose-1-phosphate uridylyltransferase, EC 2.7.7.9
   H(+) + diphosphate(3-) + UDP-D-glucose(2-) ⇌ H(+) + UTP (3-) + alpha-D-glucose 1-phosphate(2-)  (intracellular)
   Genes: MetaCyc_GHLK_484_MONOMER
   KEGG R00289

4. UTP:D-Tagatose 6-phosphate 1-phosphotransferase, EC 2.7.1.11
   2 H(+) + D-tagatose 1,6-bisphosphate + UDP ⇌ UTP (3-) + D-tagatofuranose 6-phosphate(2-)  (intracellular)
   Genes: PCC8801_0191 or PCC8801_3930
   KEGG R03238

5. ATP:D-tagatose-6-phosphate 1-phosphotransferase, EC 2.7.1.11, 2.7.1.144, 2.7.1.145, 2.7.1.56
   H(+) + D-tagatose 1,6-bisphosphate + ADP ⇌ ATP + D-tagatofuranose 6-phosphate(2-)  (intracellular)
   Genes: PCC8801_0191 or PCC8801_3930
   KEGG R03236

6. CTP:D-Tagatose 6-phosphate 1-phosphotransferase, EC 2.7.1.11
   2 H(+) + D-tagatose 1,6-bisphosphate + CDP ⇌ CTP(3-) + D-tagatofuranose 6-phosphate(2-)  (intracellular)
   Genes: PCC8801_0191 or PCC8801_3930
   KEGG R03237

7. ITP:D-Tagatose 6-phosphate 1-phosphotransferase, EC 2.7.1.11
   2 H(+) + D-tagatose 1,6-bisphosphate + IDP ⇌ ITP(3-) + D-tagatofuranose 6-phosphate(2-)  (intracellular)
   Genes: PCC8801_0191 or PCC8801_3930
   KEGG R03239

8. UTP:alpha-D-galactose-1-phosphate uridylyltransferase, EC 2.7.7.10
   H(+) + diphosphate(3-) + UDP-alpha-D-galactose ⇌ H(+) + UTP (3-) + alpha-D-galactose 1-phosphate(2-)  (intracellular)
   Genes: PCC8801_3370
   KEGG R00502

9. UDP-glucose 4-epimerase, EC 5.1.3.2
   UDP-D-glucose(2-) ⇌ UDP-alpha-D-galactose  (intracellular)
   Genes: PCC8801_0043 or PCC8801_0907 or PCC8801_4141 or MetaCyc_GHLK_43_MONOMER or MetaCyc_GHLK_4192_MONOMER
   KEGG R00291

10. UDP-D-galactopyranose furanomutase, EC 5.4.99.9
   UDP-alpha-D-galactose ⇌ UDP-alpha-D-galactofuranose  (intracellular)
   KEGG R00505

11. ATP:alpha-D-glucose 6-phosphotransferase, EC 2.7.1.1, 2.7.1.2
   H(+) + alpha-D-glucose 6-phosphate(2-) + ADP ⇌ ATP + alpha-D-glucose  (intracellular)
   Genes: PCC8801_2738 or PCC8801_3649
   KEGG R01786

12. alpha-D-Glucose 6-phosphate phosphohydrolase, EC 3.1.3.9
   H2O + alpha-D-glucose 6-phosphate(2-) ⇌ phosphate + alpha-D-glucose  (intracellular)
   Genes: PCC8801_2738 or PCC8801_3649
   KEGG R01788

13. N-acetyl-D-galactosamine 6-phosphate amidohydrolase, EC 3.5.1.25
   H2O + N-acetyl-D-galactosamine 6-phosphate ⇌ acetate + D-galactosamine 6-phosphate  (intracellular)
   Genes: MetaCyc_GHLK_2182_MONOMER
   KEGG R05168

Genes: PCC8801_3290, MetaCyc_GHLK_3329_MONOMER, PCC8801_2738, PCC8801_3649, PCC8801_0191, PCC8801_3930, PCC8801_0043, PCC8801_0907, PCC8801_4141, MetaCyc_GHLK_43_MONOMER, MetaCyc_GHLK_4192_MONOMER, PCC8801_3370, MetaCyc_GHLK_3410_MONOMER, MetaCyc_GHLK_484_MONOMER, MetaCyc_GHLK_2182_MONOMER

Subsystem: Galactose metabolism